Pathway: C5-Branched dibasic acid metabolism - Lysinibacillus sp. CD3-6
KEGG pathway lyc00660
Organism: Lysinibacillus sp. CD3-6 (Prokaryotes > Bacteria > Bacilli > Lysinibacillus)
Derived from the reference map by orthology, which does not show that the pathway is active here.
Class: Metabolism > Carbohydrate metabolism

## Isoleucine biosynthesis, pyruvate => 2-oxobutanoate (module M00535, partly present)
Step 1: Pyruvate => (R)-2-Methylmalate. Reaction R07399. No gene is listed for this step.
Step 2: (R)-2-Methylmalate <=> 2-Methylmaleate. (R)-2-Methylmalate <=> 2-Methylmaleate + H2O (R03896, EC 4.2.1.35). Catalysed by 3-isopropylmalate/(R)-2-methylmalate dehydratase large subunit: leuC (FH508_0014190); 3-isopropylmalate/(R)-2-methylmalate dehydratase small subunit: leuD (FH508_0014185).
Step 3: 2-Methylmaleate <=> D-erythro-3-Methylmalate. 2-Methylmaleate + H2O <=> D-erythro-3-Methylmalate (R03898, EC 4.2.1.35). Catalysed by 3-isopropylmalate/(R)-2-methylmalate dehydratase large subunit: leuC; 3-isopropylmalate/(R)-2-methylmalate dehydratase small subunit: leuD.
Step 4: D-erythro-3-Methylmalate <=> 2-Oxobutanoate. 2-Oxobutanoate + CO2 + NADH + H+ <=> D-erythro-3-Methylmalate + NAD+ (R00994, EC 1.1.1.85). Catalysed by 3-isopropylmalate dehydrogenase: leuB (FH508_0014195).

## Further reactions
Pyruvate => (S)-2-Acetolactate. (S)-2-Acetolactate + CO2 <=> 2 Pyruvate (R00226, EC 2.2.1.6). Catalysed by acetolactate synthase I/II/III large subunit: ilvB (FH508_0014215); acetolactate synthase I/III small subunit: ilvN (FH508_0014210).
Itaconate <=> Itaconyl-CoA. ATP + Itaconate + CoA <=> ADP + Orthophosphate + Itaconyl-CoA (R02404, EC 6.2.1.5). Catalysed by succinyl-CoA synthetase alpha subunit: sucD (FH508_0005410); succinyl-CoA synthetase beta subunit: sucC (FH508_0005405).
